Gut microbiome atlas model msp_0182: Xylene degradation
Organism: Firmicutes bacterium CAG:424 (metagenomic species pangenome msp_0182)
4 reactions.
The model file names no subsystems; reactions are grouped by the subsystem or pathway that their identifiers have in BiGG, VMH, KEGG or MetaCyc, so a group may be only a fragment of its pathway.

1. 4-Methylbenzyl alcohol:NAD+ oxidoreductase, EC 1.1.1.90
   NAD + 4-Tolylcarbinol <=> NADH + H+ + p-Tolualdehyde  (cytosol)

2. Benzyl alcohol dehydrogenase, EC 1.1.1.90
   NAD + 3-methylbenzylalcohol <=> NADH + H+ + m-Tolualdehyde  (cytosol)

3. rxn03650, EC 1.1.1.90
   NAD + 2-Methylbenzyl alcohol <=> NADH + H+ + o-Tolualdehyde  (cytosol)

4. 2-Hydroxy-5-methyl-cis,cis-muconic-semialdehyde formylhydrolase, EC 3.7.1.9
   H2O + 2-Hydroxy-5-methyl-cis,cis-muconic semialdehyde => Formate + H+ + 2-Hydroxy-cis-hex-2,4-dienoate  (cytosol)